bin27.fa_assembly.RAST.mdl (vicru93/Community-scale-metabolic-modelling-in-AD): Reactions with no subsystem
Organism: an organism or community that the file does not name
72 reactions and 109 genes.

reaction | equation | compartment | EC | gene rule | PMID
FACOAL160(ISO) | ATP + CoA + fa6 -> PPi + AMP + fa6coa | cytosol | 6.2.1.3 | bin27.fa_assembly.RAST.CDS.1780_mRNA and bin27.fa_assembly.RAST.CDS.1780 | -
isohexadecanoyl-CDPdiacylglycerol-serine O-phosphatidyltransferase | L-Serine + CDP-1,2-diisohexadecanoylglycerol -> CMP + 2 H+ + Diisohexadecanoylphosphatidylserine | cytosol | 2.7.8.8 | bin27.fa_assembly.RAST.CDS.1959 and bin27.fa_assembly.RAST.CDS.1959_mRNA | -
isohexadecanoyl-phosphatidylserine decarboxylase | 2 H+ + Diisohexadecanoylphosphatidylserine -> CO2 + Diisohexadecanoylphosphatidylethanolamine | cytosol | 4.1.1.65 | bin27.fa_assembly.RAST.CDS.1960_mRNA and bin27.fa_assembly.RAST.CDS.1960 | -
isotetradecanoyl-CDPdiacylglycerol-serine O-phosphatidyltransferase | L-Serine + CDP-1,2-diisotetradecanoylglycerol -> CMP + 2 H+ + Diisotetradecanoylphosphatidylserine | cytosol | 2.7.8.8 | bin27.fa_assembly.RAST.CDS.1959 and bin27.fa_assembly.RAST.CDS.1959_mRNA | -
isotetradecanoyl-phosphatidylserine decarboxylase | 2 H+ + Diisotetradecanoylphosphatidylserine -> CO2 + Diisotetradecanoylphosphatidylethanolamine | cytosol | 4.1.1.65 | bin27.fa_assembly.RAST.CDS.1960_mRNA and bin27.fa_assembly.RAST.CDS.1960 | -
Methyltransferase | S-Adenosyl-L-methionine + Tetrahydropteroyltri-L-glutamate -> S-Adenosyl-homocysteine + H+ + 5-Methyltetrahydropteroyltri-L-glutamate | cytosol | 2.1.1.- | bin27.fa_assembly.RAST.CDS.967_mRNA and bin27.fa_assembly.RAST.CDS.1953 and bin27.fa_assembly.RAST.CDS.967 and bin27.fa_assembly.RAST.CDS.1953_mRNA | -
rxn11940 | H2O + NAD + Mg-Protoporphyrin IX 13-monomethyl ester <-> NADH + H+ + 13(1)-Hydroxy-Mg-protoporphyrin IX 13-monomethyl ester | cytosol | - | bin27.fa_assembly.RAST.CDS.1926_mRNA and bin27.fa_assembly.RAST.CDS.1925_mRNA and bin27.fa_assembly.RAST.CDS.1926 and bin27.fa_assembly.RAST.CDS.1925 | -
rxn11941 | NAD + 13(1)-Hydroxy-Mg-protoporphyrin IX 13-monomethyl ester <-> NADH + H+ + 13(1)-Oxo-Mg-protoporphyrin IX 13-monomethyl ester | cytosol | - | bin27.fa_assembly.RAST.CDS.1926_mRNA and bin27.fa_assembly.RAST.CDS.1925_mRNA and bin27.fa_assembly.RAST.CDS.1926 and bin27.fa_assembly.RAST.CDS.1925 | -
rxn11942 | NAD + 13(1)-Oxo-Mg-protoporphyrin IX 13-monomethyl ester <-> NADH + 2 H+ + Divinylprotochlorophyllide | cytosol | - | bin27.fa_assembly.RAST.CDS.1926_mRNA and bin27.fa_assembly.RAST.CDS.1925_mRNA and bin27.fa_assembly.RAST.CDS.1926 and bin27.fa_assembly.RAST.CDS.1925 | -
13-methyl-3-oxo-tetra-decanoyl-ACP:NADP+ oxidoreductase | NADPH + H+ + 13-methyl-3-oxo-tetra-decanoyl-ACP <-> NADP + 13-methyl-3-hydroxy-tetra-decanoyl-ACP | cytosol | 1.1.1.0 | bin27.fa_assembly.RAST.CDS.1572 and bin27.fa_assembly.RAST.CDS.1572_mRNA | -
anteisopentadecanoyl-CDPdiacylglycerol-serine O-phosphatidyltransferase | L-Serine + CDP-1,2-dianteisopentadecanoylglycerol -> CMP + 2 H+ + Dianteisopentadecanoylphosphatidylserine | cytosol | 2.7.8.8 | bin27.fa_assembly.RAST.CDS.1959 and bin27.fa_assembly.RAST.CDS.1959_mRNA | -
anteisopentadecanoyl-phosphatidylserine decarboxylase | 2 H+ + Dianteisopentadecanoylphosphatidylserine -> CO2 + Dianteisopentadecanoylphosphatidylethanolamine | cytosol | 4.1.1.65 | bin27.fa_assembly.RAST.CDS.1960_mRNA and bin27.fa_assembly.RAST.CDS.1960 | -
8-methyl-3-oxo-nonanoyl-ACP:NADP+ oxidoreductase | NADPH + H+ + 8-methyl-3-oxo-nonanoyl-ACP <-> NADP + 8-methyl-3-hydroxy-nonanoyl-ACP | cytosol | 1.1.1.0 | bin27.fa_assembly.RAST.CDS.1572 and bin27.fa_assembly.RAST.CDS.1572_mRNA | -
NAD kinase (dTTP) | NAD + TTP -> NADP + H+ + dTDP | cytosol | 2.7.1.23 | bin27.fa_assembly.RAST.CDS.625 and bin27.fa_assembly.RAST.CDS.625_mRNA | -
palmitoyl-lipoteichoic acid synthesis (n=24), linked, N-acetylglucosamine substituted | 24 UDP-N-acetylglucosamine + Palmitoyllipoteichoic acid (n=24), linked, unsubstituted <-> 24 UDP + Palmitoyllipoteichoic acid (n=24), linked, N-acetyl-D-glucosamine | cytosol | 2.7.8.- | bin27.fa_assembly.RAST.CDS.2104_mRNA and bin27.fa_assembly.RAST.CDS.2104 and bin27.fa_assembly.RAST.CDS.2901 and bin27.fa_assembly.RAST.CDS.2901_mRNA | -
FACOAL150(anteiso) | ATP + CoA + fa4 -> PPi + AMP + fa4coa | cytosol | 6.2.1.3 | bin27.fa_assembly.RAST.CDS.1780_mRNA and bin27.fa_assembly.RAST.CDS.1780 | -
3-Hydroxyoctodecanoyl-ACP:NADP+ oxidoreductase | NADPH + H+ + 3-Oxooctodecanoyl-ACP <-> NADP + 3-Hydroxyoctodecanoyl-ACP | cytosol | 1.1.1.0 | bin27.fa_assembly.RAST.CDS.1572 and bin27.fa_assembly.RAST.CDS.1572_mRNA | -
anteisopentadecanoyl-lipoteichoic acid synthesis (n=24), linked, N-acetylglucosamine substituted | 24 UDP-N-acetylglucosamine + Anteisopentadecanoyllipoteichoic acid (n=24), linked, unsubstituted <-> 24 UDP + Anteisopentadecanoyllipoteichoic acid (n=24), linked, N-acetyl-D-glucosamine | cytosol | 2.7.8.- | bin27.fa_assembly.RAST.CDS.2104_mRNA and bin27.fa_assembly.RAST.CDS.2104 and bin27.fa_assembly.RAST.CDS.2901 and bin27.fa_assembly.RAST.CDS.2901_mRNA | -
4-methyl-3-oxo-pentanoyl-ACP:NADP+ oxidoreductase | NADPH + H+ + 4-methyl-3-oxo-pentanoyl-ACP <-> NADP + 4-methyl-3-hydroxy-pentanoyl-ACP | cytosol | 1.1.1.0 | bin27.fa_assembly.RAST.CDS.1572 and bin27.fa_assembly.RAST.CDS.1572_mRNA | -
10-methyl-3-oxo-undecanoyl-ACP:NADP+ oxidoreductase | NADPH + H+ + 10-methyl-3-oxo-undecanoyl-ACP <-> NADP + 10-methyl-3-hydroxy-undecanoyl-ACP | cytosol | 1.1.1.0 | bin27.fa_assembly.RAST.CDS.1572 and bin27.fa_assembly.RAST.CDS.1572_mRNA | -
5-methyl-3-oxo-hexanoyl-ACP:NADP+ oxidoreductase | NADPH + H+ + 5-methyl-3-oxo-hexanoyl-ACP <-> NADP + 5-methyl-3-hydroxy-hexanoyl-ACP | cytosol | 1.1.1.0 | bin27.fa_assembly.RAST.CDS.1572 and bin27.fa_assembly.RAST.CDS.1572_mRNA | -
anteisoheptadecanoyl-CDPdiacylglycerol-serine O-phosphatidyltransferase | L-Serine + CDP-1,2-dianteisoheptadecanoylglycerol -> CMP + 2 H+ + Dianteisoheptadecanoylphosphatidylserine | cytosol | 2.7.8.8 | bin27.fa_assembly.RAST.CDS.1959 and bin27.fa_assembly.RAST.CDS.1959_mRNA | -
anteisoheptadecanoyl-phosphatidylserine decarboxylase | 2 H+ + Dianteisoheptadecanoylphosphatidylserine -> CO2 + Dianteisoheptadecanoylphosphatidylethanolamine | cytosol | 4.1.1.65 | bin27.fa_assembly.RAST.CDS.1960_mRNA and bin27.fa_assembly.RAST.CDS.1960 | -
7-methyl-3-oxo-octanoyl-ACP:NADP+ oxidoreductase | NADPH + H+ + 7-methyl-3-oxo-octanoyl-ACP <-> NADP + 7-methyl-3-hydroxy-octanoyl-ACP | cytosol | 1.1.1.0 | bin27.fa_assembly.RAST.CDS.1572 and bin27.fa_assembly.RAST.CDS.1572_mRNA | -
aldehyde dehydrogenase (aminoacetaldehyde, NAD) | H2O + NAD + Aminoacetaldehyde -> NADH + Glycine + 2 H+ | cytosol | - | bin27.fa_assembly.RAST.CDS.513_mRNA and bin27.fa_assembly.RAST.CDS.513 | -
Protein synthesis (B. subtilis) | 0.760143 L-Alanine + 27.7021 H2O + 35.617 ATP + 0.437749 L-Arginine + 0.356744 L-Asparagine + 0.356744 L-Aspartate + 0.135503 L-Cysteine + 0.38947 L-Glutamine + 0.38947 L-Glutamate + 0.9066 Glycine + 0.140237 L-Histidine + 0.429905 L-Isoleucine + 0.666697 L-Leucine + 0.507799 L-Lysine + 0.227461 L-Methionine + 0.274117 L-Phenylalanine + 0.327128 L-Proline + 0.319284 L-Serine + 0.375405 L-Threonine + 0.0841142 L-Tryptophan + 0.204066 L-Tyrosine + 0.626262 L-Valine -> Protein + 35.617 ADP + 35.617 Phosphate + 35.617 H+ | cytosol | - | bin27.fa_assembly.RAST.CDS.318 and bin27.fa_assembly.RAST.CDS.1086_mRNA and bin27.fa_assembly.RAST.CDS.837 and bin27.fa_assembly.RAST.CDS.2905_mRNA and bin27.fa_assembly.RAST.CDS.1060_mRNA and bin27.fa_assembly.RAST.CDS.2790 and bin27.fa_assembly.RAST.CDS.1500_mRNA and bin27.fa_assembly.RAST.CDS.2928 and bin27.fa_assembly.RAST.CDS.2991_mRNA and bin27.fa_assembly.RAST.CDS.2928_mRNA and bin27.fa_assembly.RAST.CDS.2905 and bin27.fa_assembly.RAST.CDS.2990_mRNA and bin27.fa_assembly.RAST.CDS.2790_mRNA and bin27.fa_assembly.RAST.CDS.2165_mRNA and bin27.fa_assembly.RAST.CDS.2797 and bin27.fa_assembly.RAST.CDS.2165 and bin27.fa_assembly.RAST.CDS.165 and bin27.fa_assembly.RAST.CDS.1241 and bin27.fa_assembly.RAST.CDS.165_mRNA and bin27.fa_assembly.RAST.CDS.891 and bin27.fa_assembly.RAST.CDS.2991 and bin27.fa_assembly.RAST.CDS.2796 and bin27.fa_assembly.RAST.CDS.2990 and bin27.fa_assembly.RAST.CDS.1462_mRNA and bin27.fa_assembly.RAST.CDS.531 and bin27.fa_assembly.RAST.CDS.858 and bin27.fa_assembly.RAST.CDS.1241_mRNA and bin27.fa_assembly.RAST.CDS.1339 and bin27.fa_assembly.RAST.CDS.505 and bin27.fa_assembly.RAST.CDS.858_mRNA and bin27.fa_assembly.RAST.CDS.505_mRNA and bin27.fa_assembly.RAST.CDS.1462 and bin27.fa_assembly.RAST.CDS.1086 and bin27.fa_assembly.RAST.CDS.891_mRNA and bin27.fa_assembly.RAST.CDS.1500 and bin27.fa_assembly.RAST.CDS.318_mRNA and bin27.fa_assembly.RAST.CDS.1060 and bin27.fa_assembly.RAST.CDS.531_mRNA | -
GramNegativeBiomass | 0.0332 DNA + 0.6256 Protein + 0.2202 mRNA + 0.00548423 CoM + 0.00548423 5-O-({[(2S)-1-{[(1S)-1-carboxylato-4-{[(1S)-1-carboxylato-4-{[(1S)-1,3-dicarboxylatopropyl]amino}-4-oxobutyl]amino}-4-oxobutyl]amino}-1-oxopropan-2-yl]oxy}phosphinato)-1-deoxy-1-(8-hydroxy-2,4-dioxo-2H-pyrimido[4,5-b]quinolin-3-id-10(4H)-yl)-D-ribitol + 0.00548423 Calomide + 0.00548423 HTP + 0.00548423 Tetrahydrofolate + 0.00548423 Acetyl-CoA + 0.00548423 CoA + 0.00548423 NAD + 0.00548423 NADH + 0.00548423 NADP + 0.00548423 NADPH + 0.00548423 Succinyl-CoA + 0.00548423 methanofuran b + 0.00548423 Putrescine + 0.00548423 Spermidine + 0.00548423 ACP + 0.0106068 2,3-bis-O-geranylgeranyl-sn-glycero-1-phosphoethanolamine + 0.0106068 (2S)-2,3-bis{[(3R,7R,11R)-3,7,11,15-tetramethylhexadecyl]oxy}propyl (1S,2R,3S,4S,5R,6R)-2,3,4,6-tetrahydroxy-5-(phosphonatooxy)cyclohexyl phosphate + 0.0106068 2,3-O-diphytanyl-sn-glycero-1-phospho-myo-inositol + 0.0106068 2,3-O-phytanyl-sn-glycero-1-phosphoethanolamine + 0.0106068 (2S,8S,12E,16E,20E)-2-azaniumyl-13,17,21,25-tetramethyl-5-oxido-8-{[(2E,6E,10E)-3,7,11,15-tetramethylhexadeca-2,6,10,14-tetraen-1-yl]oxy}-4,6,10-trioxa-5-phosphahexacosa-12,16,20,24-tetraen-1-oate 5-oxide + 0.0106068 (2S,8S,13R,17R,21R)-2-azaniumyl-13,17,21,25-tetramethyl-5-oxido-8-{[(3R,7R,11R)-3,7,11,15-tetramethylhexadecyl]oxy}-4,6,10-trioxa-5-phosphahexacosan-1-oate 5-oxide + 0.00432681 UDP-glucose + 0.00432681 UDP-galactose + 0.00432681 UDP-N-acetyl-D-galactosamine + 0.00432681 UDPglucuronate + 40 ATP + 40 H2O -> 0.00548423 Dimethylbenzimidazole + 0.00548423 Cobinamide + 39.9945 ADP + 0.00548423 apo-ACP + 39.9945 Phosphate + 40 H+ + Biomass | cytosol | - | - | -
FACOAL170(anteiso) | ATP + CoA + fa12 -> PPi + AMP + fa12coa | cytosol | 6.2.1.3 | bin27.fa_assembly.RAST.CDS.1780_mRNA and bin27.fa_assembly.RAST.CDS.1780 | -
14-methyl-3-oxo-pentadecanoyl-ACP:NADP+ oxidoreductase | NADPH + H+ + 14-methyl-3-oxo-pentadecanoyl-ACP <-> NADP + 14-methyl-3-hydroxy-pentadecanoyl-ACP | cytosol | 1.1.1.0 | bin27.fa_assembly.RAST.CDS.1572 and bin27.fa_assembly.RAST.CDS.1572_mRNA | -
dTDP-6-deoxy-L-mannose:NADP+ 4-oxidoreductase | NADP + GDP-L-rhamnose <-> NADPH + H+ + GDP-4-oxo-L-rhamnose | cytosol | 1.1.1.133 | bin27.fa_assembly.RAST.CDS.2006_mRNA and bin27.fa_assembly.RAST.CDS.2006 | -
6-methyl-3-oxo-octanoyl-ACP:NADP+ oxidoreductase | NADPH + H+ + 6-methyl-3-oxo-octanoyl-ACP <-> NADP + 6-methyl-3-hydroxy-octanoyl-ACP | cytosol | 1.1.1.0 | bin27.fa_assembly.RAST.CDS.1572 and bin27.fa_assembly.RAST.CDS.1572_mRNA | -
12-methyl-3-oxo-tetra-decanoyl-ACP:NADP+ oxidoreductase | NADPH + H+ + 12-methyl-3-oxo-tetra-decanoyl-ACP <-> NADP + 12-methyl-3-hydroxy-tetra-decanoyl-ACP | cytosol | 1.1.1.0 | bin27.fa_assembly.RAST.CDS.1572 and bin27.fa_assembly.RAST.CDS.1572_mRNA | -
14-methyl-3-oxo-hexa-decanoyl-ACP:NADP+ oxidoreductase | NADPH + H+ + 14-methyl-3-oxo-hexa-decanoyl-ACP <-> NADP + 14-methyl-3-hydroxy-hexa-decanoyl-ACP | cytosol | 1.1.1.0 | bin27.fa_assembly.RAST.CDS.1572 and bin27.fa_assembly.RAST.CDS.1572_mRNA | -
11-methyl-3-oxo-dodecanoyl-ACP:NADP+ oxidoreductase | NADPH + H+ + 11-methyl-3-oxo-dodecanoyl-ACP <-> NADP + 11-methyl-3-hydroxy-dodecanoyl-ACP | cytosol | 1.1.1.0 | bin27.fa_assembly.RAST.CDS.1572 and bin27.fa_assembly.RAST.CDS.1572_mRNA | -
15-methyl-3-oxo-hexa-decanoyl-ACP:NADP+ oxidoreductase | NADPH + H+ + 15-methyl-3-oxo-hexa-decanoyl-ACP <-> NADP + 15-methyl-3-hydroxy-hexa-decanoyl-ACP | cytosol | 1.1.1.0 | bin27.fa_assembly.RAST.CDS.1572 and bin27.fa_assembly.RAST.CDS.1572_mRNA | -
isopentadecanoyl-lipoteichoic acid synthesis (n=24), linked, N-acetylglucosamine substituted | 24 UDP-N-acetylglucosamine + Isopentadecanoyllipoteichoic acid (n=24), linked, unsubstituted <-> 24 UDP + Isopentadecanoyllipoteichoic acid (n=24), linked, N-acetyl-D-glucosamine | cytosol | 2.7.8.- | bin27.fa_assembly.RAST.CDS.2104_mRNA and bin27.fa_assembly.RAST.CDS.2104 and bin27.fa_assembly.RAST.CDS.2901 and bin27.fa_assembly.RAST.CDS.2901_mRNA | -
9-methyl-3-oxo-decanoyl-ACP:NADP+ oxidoreductase | NADPH + H+ + 9-methyl-3-oxo-decanoyl-ACP <-> NADP + 9-methyl-3-hydroxy-decanoyl-ACP | cytosol | 1.1.1.0 | bin27.fa_assembly.RAST.CDS.1572 and bin27.fa_assembly.RAST.CDS.1572_mRNA | -
DNA synthesis | 0.516638 dATP + 0.516638 dCTP + 0.516638 dGTP + 0.516638 TTP -> DNA + 2.06655 PPi | cytosol | - | bin27.fa_assembly.RAST.CDS.330_mRNA and bin27.fa_assembly.RAST.CDS.3156 and bin27.fa_assembly.RAST.CDS.1971 and bin27.fa_assembly.RAST.CDS.3156_mRNA and bin27.fa_assembly.RAST.CDS.1971_mRNA and bin27.fa_assembly.RAST.CDS.65 and bin27.fa_assembly.RAST.CDS.65_mRNA and bin27.fa_assembly.RAST.CDS.2697_mRNA and bin27.fa_assembly.RAST.CDS.630_mRNA and bin27.fa_assembly.RAST.CDS.66_mRNA and bin27.fa_assembly.RAST.CDS.630 and bin27.fa_assembly.RAST.CDS.2442 and bin27.fa_assembly.RAST.CDS.330 and bin27.fa_assembly.RAST.CDS.66 and bin27.fa_assembly.RAST.CDS.2697 and bin27.fa_assembly.RAST.CDS.2442_mRNA | -
FACOAL140(ISO) | ATP + CoA + fa1 -> PPi + AMP + fa1coa | cytosol | 6.2.1.3 | bin27.fa_assembly.RAST.CDS.1780_mRNA and bin27.fa_assembly.RAST.CDS.1780 | -
isopentadecanoyl-CDPdiacylglycerol-serine O-phosphatidyltransferase | L-Serine + CDP-1,2-diisopentadecanoylglycerol -> CMP + 2 H+ + Diisopentadecanoylphosphatidylserine | cytosol | 2.7.8.8 | bin27.fa_assembly.RAST.CDS.1959 and bin27.fa_assembly.RAST.CDS.1959_mRNA | -
isopentadecanoyl-phosphatidylserine decarboxylase | 2 H+ + Diisopentadecanoylphosphatidylserine -> CO2 + Diisopentadecanoylphosphatidylethanolamine | cytosol | 4.1.1.65 | bin27.fa_assembly.RAST.CDS.1960_mRNA and bin27.fa_assembly.RAST.CDS.1960 | -
isoheptadecanoyl-CDPdiacylglycerol-serine O-phosphatidyltransferase | L-Serine + CDP-1,2-diisoheptadecanoylglycerol -> CMP + 2 H+ + Diisoheptadecanoylphosphatidylserine | cytosol | 2.7.8.8 | bin27.fa_assembly.RAST.CDS.1959 and bin27.fa_assembly.RAST.CDS.1959_mRNA | -
isoheptadecanoyl-phosphatidylserine decarboxylase | 2 H+ + Diisoheptadecanoylphosphatidylserine -> CO2 + Diisoheptadecanoylphosphatidylethanolamine | cytosol | 4.1.1.65 | bin27.fa_assembly.RAST.CDS.1960_mRNA and bin27.fa_assembly.RAST.CDS.1960 | -
FACOAL170(ISO) | ATP + CoA + fa11 -> PPi + AMP + fa11coa | cytosol | 6.2.1.3 | bin27.fa_assembly.RAST.CDS.1780_mRNA and bin27.fa_assembly.RAST.CDS.1780 | -
stearoyl-lipoteichoic acid synthesis (n=24), linked, N-acetylglucosamine substituted | 24 UDP-N-acetylglucosamine + Stearoyllipoteichoic acid (n=24), linked, unsubstituted <-> 24 UDP + Stearoyllipoteichoic acid (n=24), linked, N-acetyl-D-glucosamine | cytosol | 2.7.8.- | bin27.fa_assembly.RAST.CDS.2104_mRNA and bin27.fa_assembly.RAST.CDS.2104 and bin27.fa_assembly.RAST.CDS.2901 and bin27.fa_assembly.RAST.CDS.2901_mRNA | -
FACOAL150(ISO) | ATP + CoA + fa3 -> PPi + AMP + fa3coa | cytosol | 6.2.1.3 | bin27.fa_assembly.RAST.CDS.1780_mRNA and bin27.fa_assembly.RAST.CDS.1780 | -
isohexadecanoyl-lipoteichoic acid synthesis (n=24), linked, N-acetylglucosamine substituted | 24 UDP-N-acetylglucosamine + Isohexadecanoyllipoteichoic acid (n=24), linked, unsubstituted <-> 24 UDP + Isohexadecanoyllipoteichoic acid (n=24), linked, N-acetyl-D-glucosamine | cytosol | 2.7.8.- | bin27.fa_assembly.RAST.CDS.2104_mRNA and bin27.fa_assembly.RAST.CDS.2104 and bin27.fa_assembly.RAST.CDS.2901 and bin27.fa_assembly.RAST.CDS.2901_mRNA | -
3-(indol-3-yl)pyruvate:ferredoxin oxidoreductase (decarboxylating,CoA-indole-acetylating) | CoA + Indolepyruvate + Oxidizedferredoxin <-> CO2 + S-2-(Indol-3-yl)acetyl-CoA + Reducedferredoxin | cytosol | 1.2.7.8 | bin27.fa_assembly.RAST.CDS.1654_mRNA and bin27.fa_assembly.RAST.CDS.2476 and bin27.fa_assembly.RAST.CDS.1069_mRNA and bin27.fa_assembly.RAST.CDS.1070 and bin27.fa_assembly.RAST.CDS.1070_mRNA and bin27.fa_assembly.RAST.CDS.1069 and bin27.fa_assembly.RAST.CDS.2476_mRNA and bin27.fa_assembly.RAST.CDS.1654 | -
Formylmethanofuran:(NAD) oxidoreductase | H2O + NAD + Formylmethanofuran -> NADH + CO2 + Methanofuran | cytosol | 1.2.99.5 | (bin27.fa_assembly.RAST.CDS.915_mRNA and bin27.fa_assembly.RAST.CDS.2421_mRNA and bin27.fa_assembly.RAST.CDS.2421 and bin27.fa_assembly.RAST.CDS.915) or (bin27.fa_assembly.RAST.CDS.917 and bin27.fa_assembly.RAST.CDS.917_mRNA) or (bin27.fa_assembly.RAST.CDS.918_mRNA and bin27.fa_assembly.RAST.CDS.918) | -
6-methyl-3-oxo-heptanoyl-ACP:NADP+ oxidoreductase | NADPH + H+ + 6-methyl-3-oxo-heptanoyl-ACP <-> NADP + 6-methyl-3-hydroxy-heptanoyl-ACP | cytosol | 1.1.1.0 | bin27.fa_assembly.RAST.CDS.1572 and bin27.fa_assembly.RAST.CDS.1572_mRNA | -
6-phospho-beta-D-glucosyl-(1->4)-D-glucose 6-phosphoglucohydrolase | H2O + cellobiose 6-phoshate -> D-Glucose + D-glucose-6-phosphate | cytosol | 3.2.1.86 | bin27.fa_assembly.RAST.CDS.2728_mRNA and bin27.fa_assembly.RAST.CDS.2728 | -
1,4-alpha-glucan-branching enzyme | Phosphate + Glycogen <-> Glucose-1-phosphate + glycogen(n-1) | cytosol | - | bin27.fa_assembly.RAST.CDS.1767_mRNA and bin27.fa_assembly.RAST.CDS.2422_mRNA and bin27.fa_assembly.RAST.CDS.2422 and bin27.fa_assembly.RAST.CDS.1767 | -
Peptidoglycan subunit synthesis | Undecaprenyl-diphospho-N-acetylmuramoyl--N-acetylglucosamine-L-ala-D-glu-meso-2-6-diaminopimeloyl-D-ala-D-ala + Peptidoglycan polymer (n-1 subunits) <-> Bactoprenyl diphosphate + Peptidoglycan polymer (n subunits) | cytosol | - | bin27.fa_assembly.RAST.CDS.2427 | -
mRNA synthesis | 0.400316 CTP + 0.645033 GTP + 0.432248 UTP + 0.524271 ATP -> mRNA + 2.00187 PPi | cytosol | - | bin27.fa_assembly.RAST.CDS.642 and bin27.fa_assembly.RAST.CDS.642_mRNA | -
8-methyl-3-oxo-decanoyl-ACP:NADP+ oxidoreductase | NADPH + H+ + 8-methyl-3-oxo-decanoyl-ACP <-> NADP + 8-methyl-3-hydroxy-decanoyl-ACP | cytosol | 1.1.1.0 | bin27.fa_assembly.RAST.CDS.1572 and bin27.fa_assembly.RAST.CDS.1572_mRNA | -
4-methyl-3-oxo-hexanoyl-ACP:NADP+ oxidoreductase | NADPH + H+ + 4-methyl-3-oxo-hexanoyl-ACP <-> NADP + 4-methyl-3-hydroxy-hexanoyl-ACP | cytosol | 1.1.1.0 | bin27.fa_assembly.RAST.CDS.1572 and bin27.fa_assembly.RAST.CDS.1572_mRNA | -
myristoyl-lipoteichoic acid synthesis (n=24), linked, N-acetylglucosamine substituted | 24 UDP-N-acetylglucosamine + Myristoyllipoteichoic acid (n=24), linked, unsubstituted <-> 24 UDP + Myristoyllipoteichoic acid (n=24), linked, N-acetyl-D-glucosamine | cytosol | 2.7.8.- | bin27.fa_assembly.RAST.CDS.2104_mRNA and bin27.fa_assembly.RAST.CDS.2104 and bin27.fa_assembly.RAST.CDS.2901 and bin27.fa_assembly.RAST.CDS.2901_mRNA | -
10-methyl-3-oxo-dodecanoyl-ACP:NADP+ oxidoreductase | NADPH + H+ + 10-methyl-3-oxo-dodecanoyl-ACP <-> NADP + 10-methyl-3-hydroxy-dodecanoyl-ACP | cytosol | 1.1.1.0 | bin27.fa_assembly.RAST.CDS.1572 and bin27.fa_assembly.RAST.CDS.1572_mRNA | -
12-methyl-3-oxo-tridecanoyl-ACP:NADP+ oxidoreductase | NADPH + H+ + 12-methyl-3-oxo-tridecanoyl-ACP <-> NADP + 12-methyl-3-hydroxy-tridecanoyl-ACP | cytosol | 1.1.1.0 | bin27.fa_assembly.RAST.CDS.1572 and bin27.fa_assembly.RAST.CDS.1572_mRNA | -
isotetradecanoyl-lipoteichoic acid synthesis (n=24), linked, N-acetylglucosamine substituted | 24 UDP-N-acetylglucosamine + Isotetradecanoyllipoteichoic acid (n=24), linked, unsubstituted <-> 24 UDP + Isotetradecanoyllipoteichoic acid (n=24), linked, N-acetyl-D-glucosamine | cytosol | 2.7.8.- | bin27.fa_assembly.RAST.CDS.2104_mRNA and bin27.fa_assembly.RAST.CDS.2104 and bin27.fa_assembly.RAST.CDS.2901 and bin27.fa_assembly.RAST.CDS.2901_mRNA | -
4-(phosphonooxy)threonine:NAD oxidoreductase | NAD + 4-(Phosphonooxy)-threonine -> NADH + CO2 + 3-Amino-2-oxopropyl phosphate | cytosol | 1.1.1.262 | bin27.fa_assembly.RAST.CDS.2724 and bin27.fa_assembly.RAST.CDS.2724_mRNA | -
trans,trans,cis-geranylgeranyl-diphosphate:isopentenyl-diphosphategeranylgeranylcistransferase | Isopentenyldiphosphate + trans,trans,cis-Geranylgeranyl diphosphate -> PPi + H+ + ditrans,dicis-Pentaprenyl diphosphate | cytosol | 2.5.1.31, 2.5.1.- | bin27.fa_assembly.RAST.CDS.1612 and bin27.fa_assembly.RAST.CDS.1612_mRNA | -
ditrans,dicis-pentaprenyl-diphosphate:isopentenyl-diphosphatepentaprenylcistransferase | Isopentenyldiphosphate + ditrans,dicis-Pentaprenyl diphosphate -> PPi + H+ + ditrans,tricis-Hexaprenyl diphosphate | cytosol | 2.5.1.31, 2.5.1.- | bin27.fa_assembly.RAST.CDS.1612 and bin27.fa_assembly.RAST.CDS.1612_mRNA | -
ditrans,tricis-hexaprenyl-diphosphate:isopentenyl-diphosphatehexaprenylcistransferase | Isopentenyldiphosphate + ditrans,tricis-Hexaprenyl diphosphate -> PPi + H+ + ditrans,tetracis-Heptaprenyl diphosphate | cytosol | 2.5.1.31, 2.5.1.- | bin27.fa_assembly.RAST.CDS.1612 and bin27.fa_assembly.RAST.CDS.1612_mRNA | -
ditrans,tetracis-heptaprenyl-diphosphate:isopentenyl-diphosphateheptaprenylcistransferase | Isopentenyldiphosphate + ditrans,tetracis-Heptaprenyl diphosphate -> PPi + H+ + ditrans,pentacis-Octaprenyl diphosphate | cytosol | 2.5.1.31, 2.5.1.- | bin27.fa_assembly.RAST.CDS.1612 and bin27.fa_assembly.RAST.CDS.1612_mRNA | -
ditrans,pentacis-octaprenyl-diphosphate:isopentenyl-diphosphateoctaprenylcistransferase | Isopentenyldiphosphate + ditrans,pentacis-Octaprenyl diphosphate -> PPi + H+ + ditrans,hexacis-Nonaprenyl diphosphate | cytosol | 2.5.1.31, 2.5.1.- | bin27.fa_assembly.RAST.CDS.1612 and bin27.fa_assembly.RAST.CDS.1612_mRNA | -
ditrans,hexacis-nonaprenyl-diphosphate:isopentenyl-diphosphatenonaprenylcistransferase | Isopentenyldiphosphate + ditrans,hexacis-Nonaprenyl diphosphate -> PPi + H+ + all trans Decaprenyl diphosphate | cytosol | 2.5.1.31, 2.5.1.- | bin27.fa_assembly.RAST.CDS.1612 and bin27.fa_assembly.RAST.CDS.1612_mRNA | -
di-trans,poly-cis-decaprenyl-diphosphate:isopentenyl-diphosphate undecaprenylcistransferase | Isopentenyldiphosphate + all trans Decaprenyl diphosphate -> PPi + H+ + Bactoprenyl diphosphate | cytosol | 2.5.1.31, 2.5.1.- | bin27.fa_assembly.RAST.CDS.1612 and bin27.fa_assembly.RAST.CDS.1612_mRNA | -
rxn04132 | H2O + 5-Hydroxyisourate -> CO2 + H+ + (R)-Allantoin | cytosol | - | - | -
rxn04133 | H2O + 5-Hydroxyisourate -> CO2 + H+ + Allantoin | cytosol | - | - | -
RXN-13329 | NH3 + Glyoxalate -> H2O + Iminoglycine | cytosol | - | - | -
para-aminobenzoate synthetase component II | ABEE + Pyruvate + L-Glutamate + H+ -> L-Glutamine + Chorismate | cytosol | - | - | -

Genes: bin27.fa_assembly.RAST.CDS.1780_mRNA, bin27.fa_assembly.RAST.CDS.1780, bin27.fa_assembly.RAST.CDS.1959, bin27.fa_assembly.RAST.CDS.1959_mRNA, bin27.fa_assembly.RAST.CDS.967_mRNA, bin27.fa_assembly.RAST.CDS.1953, bin27.fa_assembly.RAST.CDS.967, bin27.fa_assembly.RAST.CDS.1953_mRNA, bin27.fa_assembly.RAST.CDS.1926_mRNA, bin27.fa_assembly.RAST.CDS.1925_mRNA, bin27.fa_assembly.RAST.CDS.1926, bin27.fa_assembly.RAST.CDS.1925, bin27.fa_assembly.RAST.CDS.1572, bin27.fa_assembly.RAST.CDS.1572_mRNA, bin27.fa_assembly.RAST.CDS.625, bin27.fa_assembly.RAST.CDS.625_mRNA, bin27.fa_assembly.RAST.CDS.2104_mRNA, bin27.fa_assembly.RAST.CDS.2104, bin27.fa_assembly.RAST.CDS.2901, bin27.fa_assembly.RAST.CDS.2901_mRNA, bin27.fa_assembly.RAST.CDS.1612, bin27.fa_assembly.RAST.CDS.1612_mRNA, bin27.fa_assembly.RAST.CDS.1960_mRNA, bin27.fa_assembly.RAST.CDS.1960, bin27.fa_assembly.RAST.CDS.513_mRNA, bin27.fa_assembly.RAST.CDS.513, bin27.fa_assembly.RAST.CDS.318, bin27.fa_assembly.RAST.CDS.1086_mRNA, bin27.fa_assembly.RAST.CDS.837, bin27.fa_assembly.RAST.CDS.2905_mRNA, bin27.fa_assembly.RAST.CDS.1060_mRNA, bin27.fa_assembly.RAST.CDS.2790, bin27.fa_assembly.RAST.CDS.1500_mRNA, bin27.fa_assembly.RAST.CDS.2928, bin27.fa_assembly.RAST.CDS.2991_mRNA, bin27.fa_assembly.RAST.CDS.2928_mRNA, bin27.fa_assembly.RAST.CDS.2905, bin27.fa_assembly.RAST.CDS.2990_mRNA, bin27.fa_assembly.RAST.CDS.2790_mRNA, bin27.fa_assembly.RAST.CDS.2165_mRNA, bin27.fa_assembly.RAST.CDS.2797, bin27.fa_assembly.RAST.CDS.2165, bin27.fa_assembly.RAST.CDS.165, bin27.fa_assembly.RAST.CDS.1241, bin27.fa_assembly.RAST.CDS.165_mRNA, bin27.fa_assembly.RAST.CDS.891, bin27.fa_assembly.RAST.CDS.2991, bin27.fa_assembly.RAST.CDS.2796, bin27.fa_assembly.RAST.CDS.2990, bin27.fa_assembly.RAST.CDS.1462_mRNA, bin27.fa_assembly.RAST.CDS.531, bin27.fa_assembly.RAST.CDS.858, bin27.fa_assembly.RAST.CDS.1241_mRNA, bin27.fa_assembly.RAST.CDS.1339, bin27.fa_assembly.RAST.CDS.505, bin27.fa_assembly.RAST.CDS.858_mRNA, bin27.fa_assembly.RAST.CDS.505_mRNA, bin27.fa_assembly.RAST.CDS.1462, bin27.fa_assembly.RAST.CDS.1086, bin27.fa_assembly.RAST.CDS.891_mRNA, bin27.fa_assembly.RAST.CDS.1500, bin27.fa_assembly.RAST.CDS.318_mRNA, bin27.fa_assembly.RAST.CDS.1060, bin27.fa_assembly.RAST.CDS.531_mRNA, bin27.fa_assembly.RAST.CDS.2006_mRNA, bin27.fa_assembly.RAST.CDS.2006, bin27.fa_assembly.RAST.CDS.330_mRNA, bin27.fa_assembly.RAST.CDS.3156, bin27.fa_assembly.RAST.CDS.1971, bin27.fa_assembly.RAST.CDS.3156_mRNA, bin27.fa_assembly.RAST.CDS.1971_mRNA, bin27.fa_assembly.RAST.CDS.65, bin27.fa_assembly.RAST.CDS.65_mRNA, bin27.fa_assembly.RAST.CDS.2697_mRNA, bin27.fa_assembly.RAST.CDS.630_mRNA, bin27.fa_assembly.RAST.CDS.66_mRNA, bin27.fa_assembly.RAST.CDS.630, bin27.fa_assembly.RAST.CDS.2442, bin27.fa_assembly.RAST.CDS.330, bin27.fa_assembly.RAST.CDS.66, bin27.fa_assembly.RAST.CDS.2697, bin27.fa_assembly.RAST.CDS.2442_mRNA, bin27.fa_assembly.RAST.CDS.1654_mRNA, bin27.fa_assembly.RAST.CDS.2476, bin27.fa_assembly.RAST.CDS.1069_mRNA, bin27.fa_assembly.RAST.CDS.1070, bin27.fa_assembly.RAST.CDS.1070_mRNA, bin27.fa_assembly.RAST.CDS.1069, bin27.fa_assembly.RAST.CDS.2476_mRNA, bin27.fa_assembly.RAST.CDS.1654, bin27.fa_assembly.RAST.CDS.915_mRNA, bin27.fa_assembly.RAST.CDS.2421_mRNA, bin27.fa_assembly.RAST.CDS.2421, bin27.fa_assembly.RAST.CDS.915, bin27.fa_assembly.RAST.CDS.917, bin27.fa_assembly.RAST.CDS.917_mRNA, bin27.fa_assembly.RAST.CDS.918_mRNA, bin27.fa_assembly.RAST.CDS.918, bin27.fa_assembly.RAST.CDS.2728_mRNA, bin27.fa_assembly.RAST.CDS.2728, bin27.fa_assembly.RAST.CDS.1767_mRNA, bin27.fa_assembly.RAST.CDS.2422_mRNA, bin27.fa_assembly.RAST.CDS.2422, bin27.fa_assembly.RAST.CDS.1767, bin27.fa_assembly.RAST.CDS.2427, bin27.fa_assembly.RAST.CDS.642, bin27.fa_assembly.RAST.CDS.642_mRNA, bin27.fa_assembly.RAST.CDS.2724, bin27.fa_assembly.RAST.CDS.2724_mRNA